Apro (TANG-Wentao/SRP_MetabolicModel): Glycolysis / Gluconeogenesis
Organism: an organism or community that the file does not name
16 reactions and 20 genes.
The model file names no subsystems; reactions are grouped by the subsystem or pathway that their identifiers have in BiGG, VMH, KEGG or MetaCyc, so a group may be only a fragment of its pathway.

1. Acetate:CoA ligase (AMP-forming), EC 6.2.1.1
   Acetate + CoA + ATP <-> AMP + Acetyl-CoA + H+ + PPi  (cytosol)
   Genes: ARCPR_RS03515 and ARCPR_RS05215 and ARCPR_RS01255
   Rhea 23179; KEGG R00235; MetaNetX MNXR95413

2. pyruvate:ferredoxin 2-oxidoreductase (CoA-acetylating), EC 1.2.7.-, 1.2.7.1
   CO2 + Acetyl-CoA + 2 H+ + 2 Reducedferredoxin <-> 2 Oxidizedferredoxin + CoA + Pyruvate  (cytosol)
   Genes: ARCPR_RS05300 and ARCPR_RS05305 and ARCPR_RS03795 and ARCPR_RS03800 and ARCPR_RS05315 and ARCPR_RS05310
   KEGG R01196; MetaNetX MNXR103066

3. pyruvate:thiamin diphosphate acetaldehydetransferase (decarboxylating), EC 2.2.1.6, 1.2.4.1, 4.1.1.1
   Pyruvate + TPP + H+ -> 2-Hydroxyethyl-ThPP + CO2  (cytosol)
   Genes: ARCPR_RS08130 and ARCPR_RS00850 and ARCPR_RS00855
   KEGG R00014; MetaNetX MNXR102428

4. ATP:oxaloacetate carboxy-lyase (transphosphorylating;phosphoenolpyruvate-forming), EC 4.1.1.49
   Oxaloacetate + ATP -> Phosphoenolpyruvate + CO2 + ADP  (cytosol)
   Rhea 18620, 18618; KEGG R00341; MetaNetX MNXR103099

5. 2-phospho-D-glycerate hydro-lyase (phosphoenolpyruvate-forming), EC 4.2.1.11
   2-Phospho-D-glycerate <-> Phosphoenolpyruvate + H2O  (cytosol)
   Genes: ARCPR_RS00970
   Rhea 10167; KEGG R00658; MetaNetX MNXR97932

6. Ethanol:NAD+ oxidoreductase, EC 1.1.1.1, 1.1.1.71
   NAD + Ethanol <-> H+ + NADH + Acetaldehyde  (cytosol)
   Genes: ARCPR_RS01895
   Rhea 25293; KEGG R00754; MetaNetX MNXR95725

7. 2-Phospho-D-glycerate 2,3-phosphomutase, EC 5.4.2.1, 5.4.2.11, 5.4.2.12
   2-Phospho-D-glycerate <-> 3-Phosphoglycerate  (cytosol)
   Genes: ARCPR_RS06425 and ARCPR_RS08305
   Rhea 15904; KEGG R01518; MetaNetX MNXR133115, MNXR102547

8. ATP:3-phospho-D-glycerate 1-phosphotransferase, EC 2.7.2.3
   3-Phosphoglycerate + ATP <-> ADP + 1,3-Bisphospho-D-glycerate  (cytosol)
   Genes: ARCPR_RS01755
   Rhea 14804; KEGG R01512; MetaNetX MNXR102538, MNXR141087

9. D-Glyceraldehyde-3-phosphate:NAD+ oxidoreductase(phosphorylating), EC 1.2.1.12, 1.2.1.59
   Glyceraldehyde3-phosphate + NAD + Phosphate <-> H+ + NADH + 1,3-Bisphospho-D-glycerate  (cytosol)
   Genes: ARCPR_RS03650
   Rhea 10303; KEGG R01061; MetaNetX MNXR100040

10. D-Glyceraldehyde-3-phosphate:NADP+ oxidoreductase(phosphorylating), EC 1.2.1.13, 1.2.1.59
   NADPH + H+ + 1,3-Bisphospho-D-glycerate -> Glyceraldehyde3-phosphate + NADP + Phosphate  (cytosol)
   Genes: ARCPR_RS03650
   Rhea 10298; KEGG R01063; MetaNetX MNXR100041

11. D-glyceraldehyde-3-phosphate aldose-ketose-isomerase, EC 5.3.1.1
   Glyceraldehyde3-phosphate <-> Glycerone-phosphate  (cytosol)
   Genes: ARCPR_RS01330
   Rhea 18588; KEGG R01015; MetaNetX MNXR104918

12. D-glyceraldehyde-3-phosphate:ferredoxin oxidoreductase, EC 1.2.7.5, 1.2.7.6
   3 H+ + Reducedferredoxin + 3-Phosphoglycerate -> H2O + Oxidizedferredoxin + Glyceraldehyde3-phosphate  (cytosol)
   KEGG R07159; MetaNetX MNXR110858, MNXR142248

13. ATP:beta-D-glucose 6-phosphotransferase, EC 2.7.1.2, 2.7.1.1
   beta-D-Glucose + ATP <-> ADP + H+ + beta-D-Glucose 6-phosphate  (cytosol)
   Genes: ARCPR_RS06195
   KEGG R01600; MetaNetX MNXR107081

14. alpha-D-Glucose 6-phosphate ketol-isomerase, EC 5.1.3.15, 5.3.1.9
   D-glucose-6-phosphate <-> beta-D-Glucose 6-phosphate  (cytosol)
   Genes: ARCPR_RS06195
   KEGG R02739; MetaNetX MNXR99911, MNXR99909

15. beta-D-Glucose 6-phosphate ketol-isomerase, EC 5.3.1.9
   beta-D-Glucose 6-phosphate <-> D-fructose-6-phosphate  (cytosol)
   Genes: ARCPR_RS06195
   Rhea 11819; KEGG R03321; MetaNetX MNXR99910, MNXR138461

16. D-glucose-6-phosphate aldose-ketose-isomerase, EC 5.3.1.9
   D-fructose-6-phosphate -> D-glucose-6-phosphate  (cytosol)
   Genes: ARCPR_RS06195
   KEGG R00771; MetaNetX MNXR138699

Genes: ARCPR_RS08130, ARCPR_RS00850, ARCPR_RS00855, ARCPR_RS03515, ARCPR_RS05215, ARCPR_RS01255, ARCPR_RS00970, ARCPR_RS01895, ARCPR_RS06195, ARCPR_RS01330, ARCPR_RS03650, ARCPR_RS01755, ARCPR_RS06425, ARCPR_RS08305, ARCPR_RS05300, ARCPR_RS05305, ARCPR_RS03795, ARCPR_RS03800, ARCPR_RS05315, ARCPR_RS05310